One subsystem of 699186.6 (emmamglass/PATHGENN), a genome-scale metabolic model of Enterococcus faecalis R712: 92 reactions and 105 genes.
The model file names no subsystems; reactions are grouped by the subsystem or pathway that their identifiers have in BiGG, VMH, KEGG or MetaCyc, so a group may be only a fragment of its pathway.
The model names genes by KEGG entries, such as efa:EF1785. These are probably homologs, not this organism's own genes.

1. Phosphoribosylaminoimidazole-Succinocarboxamide Synthetase, EC 6.3.2.6
   L-Aspartate + 5'-Phosphoribosyl-4-carboxy-5-aminoimidazole + ATP => Phosphate + SAICAR + ADP + 2 H+  (cytosol)
   Genes: efa:EF1785 or mik:FOE78_19025

2. 6-N-(1,2-Dicarboxyethyl)Amp Amp-Lyase, EC 4.3.2.2
   SAICAR <=> Fumarate + AICAR  (cytosol)
   Genes: efl:EF62_2550

3. 6-N-(1,2-dicarboxyethyl)AMP AMP-lyase, EC 4.3.2.2
   Adenylosuccinate <=> AMP + Fumarate  (cytosol)
   Genes: efl:EF62_2550

4. 10-Formyltetrahydrofolate:5'-phosphoribosyl-5-amino-4-, EC 2.1.2.3
   10-Formyltetrahydrofolate + AICAR <=> FAICAR + Tetrahydrofolate  (cytosol)
   Genes: efa:EF1778

5. Phosphoribosylglycinamide Formyltransferase, EC 2.1.2.2
   10-Formyltetrahydrofolate + GAR <=> H+ + Tetrahydrofolate + N-Formyl-GAR  (cytosol)
   Genes: efa:EF1779

6. Phosphoribosylformylglycinamidine Synthase, EC 6.3.5.3
   N-Formyl-GAR + H2O + ATP + L-Glutamine => ADP + Phosphate + L-Glutamate + H+ + 5'-Phosphoribosylformylglycinamidine  (cytosol)
   Genes: tnr:Thena_1233 or taci:TDSAC_1210

7. Phosphoribosylformylglycinamidine Cyclo-Ligase, EC 6.3.3.1
   5'-Phosphoribosylformylglycinamidine + ATP <=> ADP + Phosphate + H+ + AIR  (cytosol)
   Genes: clt:CM240_2724 or efa:EF1780 or bpro:PMF13cell1_05378

8. 5-Amino-1-(5-Phospho-D-Ribosyl)Imidazole:Carbon-Dioxide Ligase (Adp-Forming), EC 6.3.4.18
   H2CO3 + AIR + ATP => 5-phosphoribosyl-5-carboxyaminoimidazole + ADP + Phosphate + 2 H+  (cytosol)
   Genes: efa:EF2362 or efa:EF1786

9. IMP 1,2-hydrolase (decyclizing), EC 2.1.2.3, 3.5.4.10
   FAICAR => H2O + IMP  (cytosol)
   Genes: efa:EF1778

10. IMP dehydrogenase, EC 1.1.1.205
   H2O + NAD + IMP <=> NADH + H+ + XMP  (cytosol)
   Genes: efa:EF3293 or pit:PIN17_A0095 or mfe:Mefer_1507

11. Xanthosine 5'-Phosphate Phosphohydrolase, EC 3.1.3.5
   H2O + XMP => Phosphate + Xanthosine  (cytosol)
   Genes: gwc:GWCH70_2912 or efi:OG1RF_10056 or bana:BARAN1_0251 or pste:PSTEL_07250

12. RXN0-363, EC 3.2.2.1, 3.2.2.8
   H2O + Xanthosine <=> D-Ribose + XAN  (cytosol)
   Genes: efd:EFD32_2156 or ppe:PEPE_0161

13. Xanthosine:Orthophosphate Ribosyltransferase, EC 2.4.2.-, 2.4.2.1
   XAN + Ribose 1-phosphate => Xanthosine + Phosphate  (cytosol)
   Genes: efa:EF0187 or efa:EF0186

14. Xanthine Dehydrogenase, EC 1.1.1.204, 1.17.1.4
   H2O + NAD + XAN <=> Urate + NADH + H+  (cytosol)
   Genes: bce:BC3165 or mta:Moth_1999

15. Urate,Nadh:Oxygen Oxidoreductase (5-Hydroxyisourate Forming), EC 1.14.13.113
   NADH + O2 + H+ + Urate => 5-Hydroxyisourate + H2O + NAD  (cytosol)
   Genes: kgy:EHF36_08190

16. Hypoxanthine:Nad+ Oxidoreductase, EC 1.17.1.4
   H2O + NAD + HYXN <=> NADH + H+ + XAN  (cytosol)
   Genes: bce:BC3165 or mta:Moth_1999

17. Xmp:Pyrophosphate Phosphoribosyltransferase, EC 2.4.2.22, 2.4.2.8
   PRPP + XAN => PPi + H+ + XMP  (cytosol)
   Genes: efa:EF0264 or dap:Dacet_2151 or efa:EF2365

18. Gmp Synthetase, EC 6.3.4.1, 6.3.5.2
   ATP + NH3 + XMP => PPi + AMP + 3 H+ + GMP  (cytosol)
   Genes: efa:EF0167 or chv:CHELV3228_0390 or lsz:JCM16776_0247

19. 5'-AMP nucleotidase, EC 3.1.3.5
   H2O + GMP <=> Phosphate + Guanosine  (cytosol)
   Genes: gwc:GWCH70_2912 or efi:OG1RF_10056 or bana:BARAN1_0251 or pste:PSTEL_07250

20. Guanosine ribohydrolase, EC 3.2.2.1
   H2O + Guanosine <=> Guanine + beta-D-Ribofuranose  (cytosol)
   Genes: efd:EFD32_2156 or ppe:PEPE_0161

21. Deoxyguanosine:orthophosphate ribosyltransferase, EC 2.4.2.1, 2.4.2.4
   Guanine + deoxyribose-1-phosphate => Deoxyguanosine + Phosphate  (cytosol)
   Genes: efa:EF0187 or efa:EF0186

22. dGTP triphosphohydrolase, EC 3.1.5.1
   H2O + dGTP <=> Deoxyguanosine + H+ + Triphosphate  (cytosol)
   Genes: efd:EFD32_1615 or stan:STA3757_46510

23. Purine Nucleoside Phosphorylase, EC 2.4.2.1, 2.4.2.15
   Guanine + Ribose 1-phosphate => Guanosine + Phosphate  (cytosol)
   Genes: efa:EF0187 or efa:EF0186

24. Diphosphate 5-Phospho-Alpha-D-Ribosyltransferase, EC 2.4.2.22, 2.4.2.7, 2.4.2.8
   PRPP + Guanine => PPi + H+ + GMP  (cytosol)
   Genes: efa:EF1687 or efa:EF0264 or dap:Dacet_2151 or efa:EF2365 or syf:Synpcc7942_2454

25. Guanylate Kinase, EC 2.7.4.8
   ATP + H+ + GMP <=> ADP + GDP  (cytosol)
   Genes: efq:DR75_1303 or efa:EF3127

26. Inosine-5'-Phosphate:Nadp+ Oxidoreductase (Aminating), EC 1.6.6.8, 1.7.1.7
   NADPH + 2 H+ + GMP => NADP + NH3 + IMP  (cytosol)
   Genes: efa:EF2429

27. 5'-AMP nucleotidase, EC 3.1.3.5, 3.1.3.99
   H2O + IMP <=> Phosphate + Inosine  (cytosol)
   Genes: gwc:GWCH70_2912 or efi:OG1RF_10056 or bana:BARAN1_0251 or pste:PSTEL_07250

28. Inosinase, EC 3.2.2.1, 3.2.2.2
   H2O + Inosine <=> HYXN + beta-D-Ribofuranose  (cytosol)
   Genes: efd:EFD32_2156 or ppe:PEPE_0161

29. Inosine:Phosphate Alpha-D-Ribosyltransferase, EC 2.4.2.1, 2.4.2.15
   HYXN + Ribose 1-phosphate => Inosine + Phosphate  (cytosol)
   Genes: efa:EF0187 or efa:EF0186

30. Adenosine Deaminase, EC 3.5.4.4
   H2O + H+ + Adenosine <=> NH3 + Inosine  (cytosol)
   Genes: efa:EF0171

31. Deoxyinosine:orthophosphate ribosyltransferase, EC 2.4.2.1, 2.4.2.4
   HYXN + deoxyribose-1-phosphate => Deoxyinosine + Phosphate  (cytosol)
   Genes: efa:EF0187 or efa:EF0186

32. Deoxyadenosine Aminohydrolase, EC 3.5.4.4
   H2O + H+ + Deoxyadenosine <=> NH3 + Deoxyinosine  (cytosol)
   Genes: efa:EF0171

33. Adenine aminohydrolase, EC 3.5.4.2
   H2O + H+ + Adenine <=> NH3 + HYXN  (cytosol)
   Genes: efa:EF1222

34. Hypoxanthine Phosphoribosyltransferase, EC 2.4.2.8
   PRPP + HYXN => PPi + H+ + IMP  (cytosol)
   Genes: efa:EF0264

35. ADENYLOSUCCINATE-SYNTHASE-RXN, EC 6.3.4.4
   GTP + L-Aspartate + IMP => Adenylosuccinate + Phosphate + GDP + 2 H+  (cytosol)
   Genes: efa:EF0014

36. N-Ribosyladenine Ribohydrolase, EC 3.2.2.1, 3.2.2.7
   H2O + Adenosine <=> Adenine + beta-D-Ribofuranose  (cytosol)
   Genes: efd:EFD32_2156 or ppe:PEPE_0161

37. Purine Nucleoside Phosphorylase, EC 2.4.2.1
   Adenosine + Phosphate <=> Adenine + Ribose 1-phosphate  (cytosol)
   Genes: efa:EF0187 or efa:EF0186

38. Deoxyadenosine:orthophosphate ribosyltransferase, EC 2.4.2.1
   Adenine + deoxyribose-1-phosphate => Deoxyadenosine + Phosphate  (cytosol)
   Genes: efa:EF0187 or efa:EF0186

39. ATP:deoxyadenosine 5'-phosphotransferase, EC 2.7.1.76
   ATP + Deoxyadenosine <=> ADP + H+ + dAMP  (cytosol)
   Genes: law:LACWKB8_1816

40. Atp:Damp Phosphotransferase, EC 2.7.4.11, 2.7.4.3
   dAMP + ATP + H+ <=> dADP + ADP  (cytosol)
   Genes: efa:EF0228

41. 2'-Deoxyadenosine 5'-diphosphate:oxidized-thioredoxin, EC 1.17.4.1
   ADP + trdrd <=> H2O + dADP + trdox  (cytosol)
   Genes: efa:EF0470 or apc:HIMB59_00005020 or efa:EF0471 or jpo:G7058_09485

42. Dadp Phosphotransferase, EC 2.7.4.6
   ATP + dADP <=> dATP + ADP  (cytosol)
   Genes: efa:EF1036

43. dATP:pyruvate 2-O-phosphotransferase, EC 2.7.1.40
   Phosphoenolpyruvate + H+ + dADP <=> Pyruvate + dATP  (cytosol)
   Genes: efl:EF62_1484

44. GTP:pyruvate 2-O-phosphotransferase, EC 2.7.1.40
   GDP + Phosphoenolpyruvate + H+ <=> Pyruvate + GTP  (cytosol)
   Genes: efl:EF62_1484

45. dATP:pyruvate O2-phosphotransferase, EC 2.7.1.40
   Phosphoenolpyruvate + H+ + dGDP <=> Pyruvate + dGTP  (cytosol)
   Genes: efl:EF62_1484

46. 2'-Deoxyguanosine 5'-triphosphate diphosphohydrolase, EC 3.6.1.-, 3.6.1.19
   dGTP + H2O => dGMP + PPi + 2 H+  (cytosol)
   Genes: efs:EFS1_2671 or ntr:B0W44_04475 or gct:GC56T3_0826 or htq:FRZ44_51300

47. 2'-Deoxyguanosine 5'-monophosphate phosphohydrolase, EC 3.1.3.5
   H2O + dGMP => Phosphate + Deoxyguanosine  (cytosol)
   Genes: gwc:GWCH70_2912 or efi:OG1RF_10056 or bana:BARAN1_0251 or pste:PSTEL_07250

48. Dgmp Phosphotransferase, EC 2.7.4.12, 2.7.4.8
   ATP + H+ + dGMP <=> ADP + dGDP  (cytosol)
   Genes: efq:DR75_1303 or efa:EF3127

49. 2'-Deoxyguanosine 5'-diphosphate:oxidized-thioredoxin, EC 1.17.4.1
   GDP + trdrd <=> dGDP + H2O + trdox  (cytosol)
   Genes: efa:EF0470 or apc:HIMB59_00005020 or efa:EF0471 or jpo:G7058_09485

50. Dgdp Phosphotransferase, EC 2.7.4.6
   ATP + dGDP <=> ADP + dGTP  (cytosol)
   Genes: efa:EF1036

51. 2'-Deoxyadenosine 5'-monophosphate phosphohydrolase, EC 3.1.3.5
   H2O + dAMP => Phosphate + Deoxyadenosine  (cytosol)
   Genes: gwc:GWCH70_2912 or efi:OG1RF_10056 or bana:BARAN1_0251 or pste:PSTEL_07250

52. ADENPRIBOSYLTRAN-RXN, EC 2.4.2.7, 2.4.2.8
   PRPP + Adenine => PPi + AMP + H+  (cytosol)
   Genes: efa:EF1687 or efa:EF0264 or syf:Synpcc7942_2454

53. Guanine Deaminase, EC 3.5.4.3
   H2O + H+ + Guanine => NH3 + XAN  (cytosol)
   Genes: ene:ENT_16430

54. GMP synthase, EC 6.3.5.2
   H2O + ATP + L-Glutamine + XMP => PPi + AMP + L-Glutamate + 3 H+ + GMP  (cytosol)
   Genes: efa:EF0167 or chv:CHELV3228_0390 or lsz:JCM16776_0247

55. Adp-Ribose Pyrophosphatase, EC 3.6.1.-, 3.6.1.13, 3.6.1.21
   ADPribose + H2O => AMP + ribose-5-phosphate + 2 H+  (cytosol)
   Genes: efa:EF2696

56. Adenylate Cyclase, Nucleus, EC 4.6.1.1
   ATP => cAMP + PPi + H+  (cytosol)
   Genes: aba:Acid345_2395 or bof:FQV39_14950 or arp:NIES39_E02730 or rhl:LPU83_pLPU83d0820 or lfs:HFV01_24045 or ter:Tery_3412 or dfl:DFE_0830 or dsf:UWK_00157

57. Adenosine 3',5'-Phosphate 5'-Nucleotidohydrolase, Nucleus, EC 3.1.4.17, 3.1.4.53
   H2O + cAMP => AMP + H+  (cytosol)
   Genes: ncv:NCAV_1099 or fsy:FsymDg_3445 or ccoh:SAMEA4530647_0482 or nbv:T478_0418

58. Guanylate Cyclase, Nucleus, EC 4.6.1.1, 4.6.1.2
   GTP => cGMP + PPi + H+  (cytosol)
   Genes: aba:Acid345_2395 or bof:FQV39_14950 or arp:NIES39_E02730 or rhl:LPU83_pLPU83d0820 or lfs:HFV01_24045 or ter:Tery_3412 or dfl:DFE_0830 or dsf:UWK_00157

59. Sulfate Adenylyltransferase, EC 2.7.7.4
   APS + PPi => Sulfate + ATP  (cytosol)
   Genes: pmob:HG718_01310 or ksc:CD178_02331 or bvl:BF3285c1_0489 or bsym:CIT39_26695 or fer:FNB15_04195 or nmv:NITMOv2_0338 or rpd:RPD_1153

60. Adenylylsulfate Kinase, EC 2.7.1.25
   ATP + APS <=> 3-phosphoadenylylsulfate + ADP + H+  (cytosol)
   Genes: pmob:HG718_01310 or ksc:CD178_02331 or bvl:BF3285c1_0489 or bsym:CIT39_26695 or fer:FNB15_04195 or nmv:NITMOv2_0338 or rpd:RPD_1153

61. Adenylokinase, EC 2.7.4.3
   ATP + AMP + H+ <=> 2 ADP  (cytosol)
   Genes: efa:EF0228

62. XTP pyrophosphohydrolase, EC 3.6.1.-, 3.6.1.19, 3.6.1.66
   XTP + H2O => XMP + PPi + 2 H+  (cytosol)
   Genes: efs:EFS1_2671 or ntr:B0W44_04475 or gct:GC56T3_0826 or htq:FRZ44_51300

63. GTP diphosphohydrolase (diphosphate-forming), EC 3.6.1.19, 3.6.1.8
   H2O + GTP => GMP + PPi + 2 H+  (cytosol)
   Genes: efs:EFS1_2671 or ntr:B0W44_04475 or gct:GC56T3_0826 or htq:FRZ44_51300

64. 5'-Nucleotidase, EC 3.1.3.5
   H2O + AMP => Phosphate + Adenosine  (cytosol)
   Genes: gwc:GWCH70_2912 or efi:OG1RF_10056 or bana:BARAN1_0251 or pste:PSTEL_07250

65. 3.6.4.9-RXN, EC 3.6.1.15, 3.6.1.3, 3.6.1.5
   H2O + ATP => ADP + Phosphate + H+  (cytosol)
   Genes: fgg:FSB75_07295 or saf:SULAZ_1426 or cbei:LF65_00678 or rim:ROI_41340 or cmq:B840_02390 or bcg:BCG9842_B1472 or fva:FV113G1_24320 or efs:EFS1_0239 or vah:G7081_05210 or efi:OG1RF_10603

66. Gtp Diphosphokinase, EC 2.7.6.5
   ATP + GTP <=> AMP + 2 H+ + Guanosine 5'-triphosphate,3'-diphosphate  (cytosol)
   Genes: efa:EF2671 or efa:EF1974

67. Guanosine-5'-Triphosphate,3'-Diphosphate Pyrophosphatase, EC 3.6.1.11, 3.6.1.40
   Guanosine 5'-triphosphate,3'-diphosphate + H2O => Guanosine 3',5'-bis(diphosphate) + Phosphate + H+  (cytosol)
   Genes: tav:G4V39_10830

68. Guanosine-3',5'-bis(diphosphate) 3'-pyrophosphohydrolase, EC 3.1.7.2
   H2O + Guanosine 3',5'-bis(diphosphate) => PPi + GDP  (cytosol)
   Genes: efa:EF1974

69. 1-(5'-Phosphoribosyl)-5-Amino-4-Imidazolecarboxamide:Pyrophosphate Phosphoribosyltransferase, EC 2.4.2.7
   5-Amino-4-imidazolecarboxyamide + PRPP => AICAR + PPi + H+  (cytosol)
   Genes: efa:EF1687 or syf:Synpcc7942_2454

70. 2',3'-Cyclic GMP 3'-nucleotidohydrolase, EC 3.1.4.16
   2',3'-Cyclic GMP + H2O <=> Gp + H+  (cytosol)
   Genes: efi:OG1RF_10056 or ene:ENT_26690

71. 3'-nucleotidase (GMP), EC 3.1.3.6
   H2O + Gp => Phosphate + Guanosine  (cytosol)
   Genes: efi:OG1RF_10056 or ene:ENT_26690

72. 2',3'-Cyclic AMP 3'-nucleotidohydrolase, EC 3.1.4.16
   2',3'-Cyclic AMP + H2O <=> 3'-AMP + H+  (cytosol)
   Genes: efi:OG1RF_10056 or ene:ENT_26690

73. 3'-Adenosine monophosphate phosphohydrolase, EC 3.1.3.6
   H2O + 3'-AMP => Phosphate + Adenosine  (cytosol)
   Genes: efi:OG1RF_10056 or ene:ENT_26690

74. ATP:carbamate phosphotransferase, EC 2.7.2.2
   ADP + 2 H+ + Carbamoylphosphate => ATP + CO2 + NH3  (cytosol)
   Genes: efi:OG1RF_11956 or efa:EF0106 or carc:NY10_818 or efa:EF0386 or efs:EFS1_0581

75. ATP:IDP phosphotransferase, EC 2.7.4.6
   IDP + ATP <=> ADP + ITP  (cytosol)
   Genes: efa:EF1036

76. Inosine 5'-triphosphate pyrophosphohydrolase, EC 3.6.1.-, 3.6.1.19, 3.6.1.8
   ITP + H2O => IMP + PPi + 2 H+  (cytosol)
   Genes: efs:EFS1_2671 or ntr:B0W44_04475 or gct:GC56T3_0826 or htq:FRZ44_51300

77. ATP:ADP phosphatransferase
   =>
   Genes: efa:EF1036 Closed in the default model.

78. Gdp Phosphotransferase, EC 2.7.4.6
   ATP + GDP <=> ADP + GTP  (cytosol)
   Genes: efa:EF1036

79. Atp:Didp Phosphotransferase, EC 2.7.4.6
   dIDP + ATP <=> dITP + ADP  (cytosol)
   Genes: efa:EF1036

80. 2'-Deoxyinosine-5'-triphosphate pyrophosphohydrolase, EC 3.6.1.-, 3.6.1.19
   dITP + H2O => dIMP + PPi + 2 H+  (cytosol)
   Genes: efs:EFS1_2671 or ntr:B0W44_04475 or gct:GC56T3_0826 or htq:FRZ44_51300

81. Allantoinase, EC 3.5.2.5
   (S)-(+)-allantoin + H2O => H+ + Allantoate  (cytosol)
   Genes: efd:EFD32_2577

82. Allantoate deiminase, EC 3.5.3.9
   Allantoate + H2O + 2 H+ <=> Ureidoglycine + CO2 + NH3  (cytosol)
   Genes: efa:EF2997

83. Ureidoglycine Aminohydrolase, EC 3.5.3.-, 3.5.3.26
   H2O + Ureidoglycine => NH3 + Ureidoglycolate  (cytosol)
   Genes: efa:EF2996

84. (S)-Ureidoglycolate:NADP+ oxidoreductase, EC 1.1.1.154
   Ureidoglycolate + NADP <=> Oxalurate + NADPH + H+  (cytosol)
   Genes: efd:EFD32_0322

85. (S)-Ureidoglycolate:NAD+ oxidoreductase, EC 1.1.1.154, 1.1.1.350
   NAD + Ureidoglycolate <=> Oxalurate + NADH + H+  (cytosol)
   Genes: efd:EFD32_0322

86. 5-carboxyamino-1-(5-phospho-D-ribosyl)imidazole carboxymutase, EC 5.4.99.18
   5'-Phosphoribosyl-4-carboxy-5-aminoimidazole => H+ + 5-phosphoribosyl-5-carboxyaminoimidazole  (cytosol)
   Genes: efa:EF1787

87. Glutamine Ribosylpyrophosphate 5-Phosphate Amidotransferase, EC 2.4.2.14
   H2O + L-Glutamine + PRPP => PPi + L-Glutamate + H+ + 5-Phosphoribosylamine  (cytosol)
   Genes: efa:EF1781

88. Phosphoribosylglycinamide Synthetase, EC 6.3.4.13
   Glycine + 5-Phosphoribosylamine + ATP => GAR + ADP + Phosphate + H+  (cytosol)
   Genes: efa:EF1777

89. APS:ATP adenylyltransferase, EC 2.7.7.53
   ATP + APS => Sulfate + H+ + AppppA  (cytosol)
   Genes: mmal:CKJ54_13250

90. P1,P4-Bis(5'-Adenosyl)-Tetraphosphate Adenylohydrolase, EC 3.6.1.17, 3.6.1.61
   AppppA + H2O <=> ATP + AMP + H+  (cytosol)
   Genes: dpd:Deipe_3189 or msv:Mesil_0927

91. Bis(5'-Nucleosyl)-Tetraphosphatase (Symmetrical), EC 3.6.1.41
   H2O + AppppA <=> 2 ADP  (cytosol)
   Genes: tin:Tint_0944

92. ADP:ATP adenylyltransferase, EC 2.7.7.53
   ATP + ADP => Phosphate + H+ + AppppA  (cytosol)
   Genes: mmal:CKJ54_13250

Subsystem: Purine metabolism